D-Glutamine and D-glutamate metabolism in an organism or community that the file does not name
Subsystem of AAA278I18_SEED_model (joshamilton/Hamilton_acI_2017), a genome-scale metabolic model of an organism or community that the file does not name. It holds 3 reactions and 3 genes.
The model file names no subsystems; reactions are grouped by the subsystem or pathway that their identifiers have in BiGG, VMH, KEGG or MetaCyc, so a group may be only a fragment of its pathway.

reaction | equation | compartment | EC | gene rule | PMID
L-Glutamate racemase | L-Glutamate <-> D-Glutamate | cytosol_0 | 5.1.1.3 | AAA278I18_CDS_1184 | -
UDP-N-acetylmuramoyl-L-alanine:D-glutamate ligase(ADP-forming) | UDP-N-acetylmuramoyl-L-alanine + D-Glutamate + ATP -> H+ + Phosphate + UDP-N-acetylmuramoyl-L-alanyl-D-glutamate + ADP | cytosol_0 | 6.3.2.9 | AAA278I18_CDS_769 | -
UDP-N-acetylmuramate:L-alanine ligase (ADP-forming) | UDP-MurNAc + ATP + L-Alanine -> UDP-N-acetylmuramoyl-L-alanine + H+ + Phosphate + ADP | cytosol_0 | 6.3.2.8 | AAA278I18_CDS_1744 | -

Genes: AAA278I18_CDS_1184, AAA278I18_CDS_1744, AAA278I18_CDS_769